29361.42 (emmamglass/ProbioticsAndWomensHealth): Purine metabolism
Organism: Faecalimonas nexilis
73 reactions and 88 genes.
The model file names no subsystems; reactions are grouped by the subsystem or pathway that their identifiers have in BiGG, VMH, KEGG or MetaCyc, so a group may be only a fragment of its pathway.
The model names genes by KEGG entries, such as cbol:CGC65_24730. These are probably homologs, not this organism's own genes.

- GTP + ATP ⇌ AMP + Guanosine 5'-triphosphate,3'-diphosphate + 2 H+ in the cytosol. Gtp Diphosphokinase (EC 2.7.6.5), encoded by cbol:CGC65_24730 or csci:HDCHBGLK_00256 or ddh:Desde_0566 or csci:HDCHBGLK_03415 or csci:HDCHBGLK_00558 or blau:DQQ01_08815.
- H2O + Guanosine 5'-triphosphate,3'-diphosphate → Guanosine 3',5'-bis(diphosphate) + Phosphate + H+ in the cytosol. Guanosine-5'-Triphosphate,3'-Diphosphate Pyrophosphatase (EC 3.6.1.11, 3.6.1.40), encoded by tcm:HL41_06670.
- H2O + Guanosine 3',5'-bis(diphosphate) → PPi + GDP in the cytosol. Guanosine-3',5'-bis(diphosphate) 3'-pyrophosphohydrolase (EC 3.1.7.2), encoded by csci:HDCHBGLK_00256 or csci:HDCHBGLK_03415.
- APS + PPi → Sulfate + ATP in the cytosol. Sulfate Adenylyltransferase (EC 2.7.7.4), encoded by xau:Xaut_1400 or brk:CWS35_01960 or euz:DVS28_a3525 or pcay:FRD00_13355 or ctyk:CTK_C12920 or gao:A2G06_08380 or ksc:CD178_02331 or brq:CIT40_27720.
- ATP + APS ⇌ 3-phosphoadenylylsulfate + ADP + H+ in the cytosol. Adenylylsulfate Kinase (EC 2.7.1.25), encoded by xau:Xaut_1400 or brk:CWS35_01960 or euz:DVS28_a3525 or pcay:FRD00_13355 or ctyk:CTK_C12920 or ksc:CD178_02331 or brq:CIT40_27720.
- ADPribose + H2O → ribose-5-phosphate + AMP + 2 H+ in the cytosol. Adp-Ribose Pyrophosphatase (EC 3.6.1.-, 3.6.1.13, 3.6.1.21), encoded by bpro:PMF13cell1_00822 or bhan:CGC63_00715 or rto:RTO_17360.
- ATP → cAMP + PPi + H+ in the cytosol. Adenylate Cyclase, Nucleus (EC 4.6.1.1), encoded by msl:Msil_1887 or rho:RHOM_03140 or rga:RGR602_CH00817 or dwd:DSCW_13720 or lfs:HFV01_24045 or ter:Tery_3412 or bof:FQV39_14950 or sper:EW093_04335 or rhl:LPU83_pLPU83d0820 or len:LEP3755_10520 or sulr:B649_05835 or arp:NIES39_E02730 or moc:BB934_28650 or aba:Acid345_2395.
- H2O + cAMP → AMP + H+ in the cytosol. Adenosine 3',5'-Phosphate 5'-Nucleotidohydrolase, Nucleus (EC 3.1.4.17, 3.1.4.53), encoded by ndv:NDEV_1657 or ccoh:SAMEA4530647_0482.
- GTP → cGMP + PPi + H+ in the cytosol. Guanylate Cyclase, Nucleus (EC 4.6.1.1, 4.6.1.2), encoded by msl:Msil_1887 or rho:RHOM_03140 or rga:RGR602_CH00817 or dwd:DSCW_13720 or lfs:HFV01_24045 or ter:Tery_3412 or bof:FQV39_14950 or sper:EW093_04335 or rhl:LPU83_pLPU83d0820 or len:LEP3755_10520 or sulr:B649_05835 or arp:NIES39_E02730 or moc:BB934_28650 or aba:Acid345_2395.
- H2O + ATP → ADP + Phosphate + H+ in the cytosol. 3.6.4.9-RXN (EC 3.6.1.15, 3.6.1.3, 3.6.1.5), encoded by aaxa:NCTC10138_00241 or aft:BBF96_01750 or cpy:Cphy_3877 or has:Halsa_1698 or dvl:Dvul_0060 or saf:SULAZ_1426 or det:DET0953.
- 5'-Phosphoribosyl-4-carboxy-5-aminoimidazole + ATP + L-Aspartate → ADP + Phosphate + 2 H+ + SAICAR in the cytosol. Phosphoribosylaminoimidazole-Succinocarboxamide Synthetase (EC 6.3.2.6), encoded by pfac:PFJ30894_00279 or obj:EIO64_14310.
- SAICAR ⇌ AICAR + Fumarate in the cytosol. 6-N-(1,2-Dicarboxyethyl)Amp Amp-Lyase (EC 4.3.2.2), encoded by arf:AR1Y2_0746.
- Adenylosuccinate ⇌ AMP + Fumarate in the cytosol. 6-N-(1,2-dicarboxyethyl)AMP AMP-lyase (EC 4.3.2.2), encoded by arf:AR1Y2_0746.
- 10-Formyltetrahydrofolate + AICAR ⇌ Tetrahydrofolate + FAICAR in the cytosol. 10-Formyltetrahydrofolate:5'-phosphoribosyl-5-amino-4- (EC 2.1.2.3), encoded by rgn:RGna_14240.
- 10-Formyltetrahydrofolate + GAR ⇌ H+ + Tetrahydrofolate + N-Formyl-GAR in the cytosol. Phosphoribosylglycinamide Formyltransferase (EC 2.1.2.2), encoded by bhan:CGC63_12065.
- H2O + ATP + L-Glutamine + N-Formyl-GAR → ADP + Phosphate + L-Glutamate + H+ + 5'-Phosphoribosylformylglycinamidine in the cytosol. Phosphoribosylformylglycinamidine Synthase (EC 6.3.5.3), encoded by rgn:RGna_01050.
- 5'-Phosphoribosylformylglycinamidine + ATP ⇌ AIR + ADP + Phosphate + H+ in the cytosol. Phosphoribosylformylglycinamidine Cyclo-Ligase (EC 6.3.3.1), encoded by clt:CM240_2724 or csci:HDCHBGLK_02217 or ruk:A4V00_16220 or bpro:PMF13cell1_05378.
- FAICAR → IMP + H2O in the cytosol. IMP 1,2-hydrolase (decyclizing) (EC 2.1.2.3, 3.5.4.10), encoded by rto:RTO_29260 or rgn:RGna_14240.
- H2O + NAD + IMP ⇌ XMP + NADH + H+ in the cytosol. IMP dehydrogenase (EC 1.1.1.205), encoded by mka:MK1600 or rto:RTO_15710.
- ATP + NH3 + XMP → GMP + PPi + AMP + 3 H+ in the cytosol. Gmp Synthetase (EC 6.3.4.1, 6.3.5.2), encoded by bhan:CGC63_00960.
- H2O + GMP ⇌ Phosphate + Guanosine in the cytosol. 5'-AMP nucleotidase (EC 3.1.3.5), encoded by chy:CHY_2488 or pswu:SY83_03090 or bih:BIP78_1623 or plw:D5F53_23055 or mdv:C5Q96_06450.
- H2O + Guanosine ⇌ Guanine + beta-D-Ribofuranose in the cytosol. Guanosine ribohydrolase (EC 3.2.2.1), encoded by hals:D7D81_10415.
- Guanine + PRPP → PPi + H+ + GMP in the cytosol. Diphosphate 5-Phospho-Alpha-D-Ribosyltransferase (EC 2.4.2.22, 2.4.2.7, 2.4.2.8), encoded by csci:HDCHBGLK_03416 or csci:HDCHBGLK_01302 or anr:Ana3638_14745 or syf:Synpcc7942_2454.
- ATP + H+ + GMP ⇌ ADP + GDP in the cytosol. Guanylate Kinase (EC 2.7.4.8), encoded by rgn:RGna_11695 or rgn:RGna_02200.
- Guanine + deoxyribose-1-phosphate → Phosphate + Deoxyguanosine in the cytosol. Deoxyguanosine:orthophosphate ribosyltransferase (EC 2.4.2.1, 2.4.2.4), encoded by bhan:CGC63_14000.
- H2O + dGTP ⇌ Deoxyguanosine + H+ + Triphosphate in the cytosol. dGTP triphosphohydrolase (EC 3.1.5.1), encoded by csci:HDCHBGLK_02806 or csci:HDCHBGLK_00925.
- Guanine + Ribose 1-phosphate → Phosphate + Guanosine in the cytosol. Purine Nucleoside Phosphorylase (EC 2.4.2.1, 2.4.2.15), encoded by bhan:CGC63_14000.
- H2O + H+ + Guanine → NH3 + XAN in the cytosol. Guanine Deaminase (EC 3.5.4.3), encoded by med:MELS_0573.
- XAN + H2O + NAD ⇌ Urate + NADH + H+ in the cytosol. Xanthine Dehydrogenase (EC 1.1.1.204, 1.17.1.4), encoded by bsu:BSU32510 or ahh:RY45_11945.
- HYXN + H2O + NAD ⇌ NADH + H+ + XAN in the cytosol. Hypoxanthine:Nad+ Oxidoreductase (EC 1.17.1.4), encoded by bsu:BSU32510 or ahh:RY45_11945.
- XAN + Ribose 1-phosphate → Phosphate + Xanthosine in the cytosol. Xanthosine:Orthophosphate Ribosyltransferase (EC 2.4.2.-, 2.4.2.1), encoded by bhan:CGC63_14000.
- H2O + Xanthosine ⇌ D-Ribose + XAN in the cytosol. RXN0-363 (EC 3.2.2.1, 3.2.2.8), encoded by hals:D7D81_10415.
- PRPP + XAN → PPi + H+ + XMP in the cytosol. Xmp:Pyrophosphate Phosphoribosyltransferase (EC 2.4.2.22, 2.4.2.8), encoded by csci:HDCHBGLK_01302 or anr:Ana3638_14745.
- H2O + ATP + L-Glutamine + XMP → PPi + AMP + L-Glutamate + 3 H+ + GMP in the cytosol. GMP synthase (EC 6.3.5.2), encoded by bhan:CGC63_00960.
- H2O + XMP → Xanthosine + Phosphate in the cytosol. Xanthosine 5'-Phosphate Phosphohydrolase (EC 3.1.3.5), encoded by chy:CHY_2488 or pswu:SY83_03090 or bih:BIP78_1623 or plw:D5F53_23055 or mdv:C5Q96_06450.
- H2O + Inosine ⇌ HYXN + beta-D-Ribofuranose in the cytosol. Inosinase (EC 3.2.2.1, 3.2.2.2), encoded by hals:D7D81_10415.
- HYXN + Ribose 1-phosphate → Phosphate + Inosine in the cytosol. Inosine:Phosphate Alpha-D-Ribosyltransferase (EC 2.4.2.1, 2.4.2.15), encoded by bhan:CGC63_14000.
- Adenosine + H2O + H+ ⇌ Inosine + NH3 in the cytosol. Adenosine Deaminase (EC 3.5.4.4), encoded by rto:RTO_23430.
- H2O + IMP ⇌ Phosphate + Inosine in the cytosol. 5'-AMP nucleotidase (EC 3.1.3.5, 3.1.3.99), encoded by chy:CHY_2488 or pswu:SY83_03090 or bih:BIP78_1623 or plw:D5F53_23055 or mdv:C5Q96_06450.
- HYXN + deoxyribose-1-phosphate → Phosphate + Deoxyinosine in the cytosol. Deoxyinosine:orthophosphate ribosyltransferase (EC 2.4.2.1, 2.4.2.4), encoded by bhan:CGC63_14000.
- Deoxyadenosine + H2O + H+ ⇌ Deoxyinosine + NH3 in the cytosol. Deoxyadenosine Aminohydrolase (EC 3.5.4.4), encoded by rto:RTO_23430.
- PRPP + HYXN → PPi + H+ + IMP in the cytosol. Hypoxanthine Phosphoribosyltransferase (EC 2.4.2.8), encoded by csci:HDCHBGLK_01302.
- GTP + L-Aspartate + IMP → Phosphate + GDP + 2 H+ + Adenylosuccinate in the cytosol. ADENYLOSUCCINATE-SYNTHASE-RXN (EC 6.3.4.4), encoded by cpro:CPRO_20800.
- H2O + Adenosine ⇌ Adenine + beta-D-Ribofuranose in the cytosol. N-Ribosyladenine Ribohydrolase (EC 3.2.2.1, 3.2.2.7), encoded by hals:D7D81_10415.
- Adenine + PRPP → PPi + AMP + H+ in the cytosol. ADENPRIBOSYLTRAN-RXN (EC 2.4.2.7, 2.4.2.8), encoded by csci:HDCHBGLK_03416 or csci:HDCHBGLK_01302 or syf:Synpcc7942_2454.
- Phosphate + Adenosine ⇌ Adenine + Ribose 1-phosphate in the cytosol. Purine Nucleoside Phosphorylase (EC 2.4.2.1), encoded by bhan:CGC63_14000.
- Adenine + deoxyribose-1-phosphate → Phosphate + Deoxyadenosine in the cytosol. Deoxyadenosine:orthophosphate ribosyltransferase (EC 2.4.2.1), encoded by bhan:CGC63_14000.
- 5'-Phosphoribosyl-4-carboxy-5-aminoimidazole → 5-phosphoribosyl-5-carboxyaminoimidazole + H+ in the cytosol. 5-carboxyamino-1-(5-phospho-D-ribosyl)imidazole carboxymutase (EC 5.4.99.18), encoded by csci:HDCHBGLK_02216.
- 2',3'-Cyclic GMP + H2O ⇌ Gp + H+ in the cytosol. 2',3'-Cyclic GMP 3'-nucleotidohydrolase (EC 3.1.4.16), encoded by chy:CHY_2488 or pswu:SY83_03090 or plw:D5F53_23055.
- H2O + Gp → Guanosine + Phosphate in the cytosol. 3'-nucleotidase (GMP) (EC 3.1.3.6), encoded by chy:CHY_2488 or pswu:SY83_03090 or plw:D5F53_23055.
- 2',3'-Cyclic AMP + H2O ⇌ 3'-AMP + H+ in the cytosol. 2',3'-Cyclic AMP 3'-nucleotidohydrolase (EC 3.1.4.16), encoded by chy:CHY_2488 or pswu:SY83_03090 or plw:D5F53_23055.
- H2O + 3'-AMP → Phosphate + Adenosine in the cytosol. 3'-Adenosine monophosphate phosphohydrolase (EC 3.1.3.6), encoded by chy:CHY_2488 or pswu:SY83_03090 or plw:D5F53_23055.
- H2O + AMP → Phosphate + Adenosine in the cytosol. 5'-Nucleotidase (EC 3.1.3.5), encoded by chy:CHY_2488 or pswu:SY83_03090 or bih:BIP78_1623 or plw:D5F53_23055 or mdv:C5Q96_06450.
- dAMP + H2O → Phosphate + Deoxyadenosine in the cytosol. 2'-Deoxyadenosine 5'-monophosphate phosphohydrolase (EC 3.1.3.5), encoded by chy:CHY_2488 or pswu:SY83_03090 or bih:BIP78_1623 or plw:D5F53_23055 or mdv:C5Q96_06450.
- 5-Amino-4-imidazolecarboxyamide + PRPP → AICAR + PPi + H+ in the cytosol. 1-(5'-Phosphoribosyl)-5-Amino-4-Imidazolecarboxamide:Pyrophosphate Phosphoribosyltransferase (EC 2.4.2.7), encoded by csci:HDCHBGLK_03416 or syf:Synpcc7942_2454.
- dITP + H2O → dIMP + PPi + 2 H+ in the cytosol. 2'-Deoxyinosine-5'-triphosphate pyrophosphohydrolase (EC 3.6.1.-, 3.6.1.19), encoded by ntr:B0W44_04475 or pbq:C3V37_07720 or rgn:RGna_07980.
- XTP + H2O → PPi + 2 H+ + XMP in the cytosol. XTP pyrophosphohydrolase (EC 3.6.1.-, 3.6.1.19, 3.6.1.66), encoded by ntr:B0W44_04475 or pbq:C3V37_07720 or rgn:RGna_07980.
- H2O + GTP → PPi + 2 H+ + GMP in the cytosol. GTP diphosphohydrolase (diphosphate-forming) (EC 3.6.1.19, 3.6.1.8), encoded by ntr:B0W44_04475 or pbq:C3V37_07720 or rgn:RGna_07980.
- ITP + H2O → PPi + 2 H+ + IMP in the cytosol. Inosine 5'-triphosphate pyrophosphohydrolase (EC 3.6.1.-, 3.6.1.19, 3.6.1.8), encoded by ntr:B0W44_04475 or pbq:C3V37_07720 or rgn:RGna_07980.
- GDP + trdrd ⇌ dGDP + H2O + trdox in the cytosol. 2'-Deoxyguanosine 5'-diphosphate:oxidized-thioredoxin (EC 1.17.4.1), encoded by nfn:NFRAN_1857 or csci:HDCHBGLK_02478 or csci:HDCHBGLK_02477.
- ATP + H+ + dGMP ⇌ ADP + dGDP in the cytosol. Dgmp Phosphotransferase (EC 2.7.4.12, 2.7.4.8), encoded by rgn:RGna_11695 or rgn:RGna_02200.
- Phosphoenolpyruvate + H+ + dGDP ⇌ Pyruvate + dGTP in the cytosol. dATP:pyruvate O2-phosphotransferase (EC 2.7.1.40), encoded by csci:HDCHBGLK_02898.
- GDP + Phosphoenolpyruvate + H+ ⇌ Pyruvate + GTP in the cytosol. GTP:pyruvate 2-O-phosphotransferase (EC 2.7.1.40), encoded by csci:HDCHBGLK_02898.
- Phosphoenolpyruvate + H+ + dADP ⇌ Pyruvate + dATP in the cytosol. dATP:pyruvate 2-O-phosphotransferase (EC 2.7.1.40), encoded by csci:HDCHBGLK_02898.
- dGTP + H2O → PPi + 2 H+ + dGMP in the cytosol. 2'-Deoxyguanosine 5'-triphosphate diphosphohydrolase (EC 3.6.1.-, 3.6.1.19), encoded by ntr:B0W44_04475 or pbq:C3V37_07720 or rgn:RGna_07980.
- dGMP + H2O → Deoxyguanosine + Phosphate in the cytosol. 2'-Deoxyguanosine 5'-monophosphate phosphohydrolase (EC 3.1.3.5), encoded by chy:CHY_2488 or pswu:SY83_03090 or bih:BIP78_1623 or plw:D5F53_23055 or mdv:C5Q96_06450.
- ADP + trdrd ⇌ dADP + H2O + trdox in the cytosol. 2'-Deoxyadenosine 5'-diphosphate:oxidized-thioredoxin (EC 1.17.4.1), encoded by nfn:NFRAN_1857 or csci:HDCHBGLK_02478 or csci:HDCHBGLK_02477.
- ATP + H+ + dAMP ⇌ ADP + dADP in the cytosol. Atp:Damp Phosphotransferase (EC 2.7.4.11, 2.7.4.3), encoded by rto:RTO_09680.
- ATP + APS → AppppA + Sulfate + H+ in the cytosol. APS:ATP adenylyltransferase (EC 2.7.7.53), encoded by pfi:PFC_04760.
- ATP + ADP → Phosphate + H+ + AppppA in the cytosol. ADP:ATP adenylyltransferase (EC 2.7.7.53), encoded by pfi:PFC_04760.
- H2O + L-Glutamine + PRPP → PPi + L-Glutamate + H+ + 5-Phosphoribosylamine in the cytosol. Glutamine Ribosylpyrophosphate 5-Phosphate Amidotransferase (EC 2.4.2.14), encoded by blau:DQQ01_08900 or csci:HDCHBGLK_01731.
- 5-Phosphoribosylamine + ATP + Glycine → ADP + Phosphate + H+ + GAR in the cytosol. Phosphoribosylglycinamide Synthetase (EC 6.3.4.13), encoded by csci:HDCHBGLK_02219.
- ATP + AMP + H+ ⇌ 2 ADP in the cytosol. Adenylokinase (EC 2.7.4.3), encoded by rto:RTO_09680.